AGORA2 Salmonella enterica subsp enterica serovar Heidelberg str SL476: Squalene and cholesterol synthesis
Organism: Salmonella enterica subsp enterica serovar Heidelberg str SL476
4 reactions and 7 genes.

1. Diphosphomevalonate Decarboxylase, Cytosol
   (R)-5-Diphosphomevalonate + ATP → ADP + Carbon dioxide + Isopentenyl diphosphate + hydrogenphosphate  (cytosol)
   Genes: WP_000137625.1

2. Isopentenyl-Diphosphate D-Isomerase, EC 5.3.3.2
   Isopentenyl diphosphate ⇌ Dimethylallyl diphosphate  (cytosol)
   Genes: WP_000133994.1 or SEHA_RS16035

3. (2E,6E)-farnesyl-diphosphate diphosphate-lyase(alpha-farnesene-forming)
   Farnesyl diphosphate ⇌ alpha-Farnesene + Diphosphate  (cytosol)
   Genes: WP_000918456.1 or SEHA_RS13075

4. Mevalonate Kinase (ATP) Cytosol
   ATP + (R)-mevalonate → (R)-5-phosphonatomevalonate(3-) + ADP + proton  (cytosol)
   Genes: SEHA_RS21310 or WP_001219265.1

Genes: WP_000137625.1, WP_000918456.1, SEHA_RS13075, WP_000133994.1, SEHA_RS16035, SEHA_RS21310, WP_001219265.1